Nucleotide sugar metabolism in Escherichia coli EC4203
Subsystem of AGORA2 Escherichia coli EC4203, a genome-scale metabolic model of Escherichia coli EC4203, version 2.01. It holds 6 reactions and 10 genes.

1. GTP:alpha-D-glucose-1-phosphate guanylyltransferase (AGPGT)
   D-Glucose 1-phosphate + GTP + H+ -> GDP-glucose + Diphosphate  (cytosol)
   Genes: ECEC4203_RS20735 or WP_000011613.1

2. CDP-3,6-dideoxy-D-glucose 2-epimerase (DDOGE)
   CDP-3,6-dideoxy-D-glucose <-> CDP-3,6-dideoxy-D-mannose  (cytosol)
   Genes: ECEC4203_RS03590

3. ADP:glucose-1-phosphate adenylyltransferase (G1PAT)
   ADP + D-Glucose 1-phosphate + H+ <-> ADP alpha-D-glucoside(2-) + phosphate  (cytosol)
   Genes: WP_001090366.1

4. Glucose-1-Phosphate Thymidylyltransferase (G1PTT), EC 2.7.7.24
   dTTP + D-Glucose 1-phosphate + H+ -> dTDP-glucose(2-) + Diphosphate  (cytosol)
   Genes: ECEC4203_RS03575 or WP_000676061.1

5. DTDPglucose 4, 6-Dehydratase (TDPGDH), EC 4.2.1.46
   dTDP-glucose(2-) -> dTDP-4-dehydro-6-deoxy-alpha-D-glucose(2-) + H2O  (cytosol)
   Genes: WP_001226597.1 or ECEC4203_RS03580

6. ATP:D-ribose-5-phosphate 1-phosphotransferase (R5PPT)
   ATP + alpha-D-Ribose 5-phosphate <-> ADP + H+ + D-Ribose 1,5-bisphosphate  (cytosol)
   Genes: ECEC4203_RS17860 or WP_000068079.1